beta-Lactam resistance - Xenorhabdus nematophila AN6/1
KEGG pathway xnm01501
Organism: Xenorhabdus nematophila AN6/1 (Prokaryotes > Bacteria > Enterobacteria > Xenorhabdus)
The steps and any description are KEGG's general ones. This genome's genes are matched to them by orthology.
Class: Human Diseases > Drug resistance: antimicrobial

The beta-lactam antibiotics are the most widely used group of antibiotics, which exert their effect by interfering with the structural crosslinking of peptidoglycans in bacterial cell walls. Over the past decades, a rapid increase in the number of beta-lactam-resistant clinical isolates is observed. Bacterial resistance to beta-lactam antibiotics can be achieved by any of the following strategies: producing inactivating enzymes called beta-lactamases, altering the beta-lactam targets of penicillin-binding proteins (PBPs), reducing transport of beta-lactams into the periplasmic space via changes in porins, and using the mechanisms for exclusion of beta-lactams by way of efflux pumps. Resistance may result from intrinsic properties of organisms, through gene mutations, and through plasmid- and transposon-specified genes.

Interactions and regulation (reference wiring, genes placed by orthology)
- Key: -> activation, -| inhibition, => induced expression, =| repressed expression, --- binding, -+- dissociation, ..> indirect effect, -/- lost interaction, ... state change.
- opnP/opnS -> beta-Lactam antibiotics
- beta-Lactam antibiotics -| mrcA; mrdA; ftsI; the complex of acrB + acrA + tolC/conserved hypothetical protein
- beta-Lactam antibiotics -> ampG; oppA group (oppA, oppB, oppC, oppD, oppF) (indirect effect)
- oppA group -> nagZ (indirect effect)
- ampG -> nagZ (indirect effect)

Genes
- opnP (XNC2_1541): outer membrane protein, OpnP [K09476]
- opnS (XNC2_3630): growth-phase-regulated outer membrane protein OpnS [K09476]
- ampG (XNC2_0970): muropeptide transport protein (MFS family) [K08218]
- nagZ (XNC2_2622): beta N-acetyl-glucosaminidase [K01207; EC 3.2.1.52]
- oppA (XNC2_2384): oligopeptide transport protein (ABC superfamily, peri_bind) [K15580]
- oppA (XNC2_2385): oligopeptide transport protein (ABC superfamily, peri_bind) [K15580]
- oppA (XNC2_0732): OppA-like, oligopeptide transport protein (ABC superfamily, peri_bind) [K15580]
- oppA (XNC2_0733): oligopeptide transport protein (ABC superfamily, peri_bind) [K15580]
- oppB (XNC2_2383): oligopeptide transport protein (ABC superfamily, membrane) [K15581]
- oppC (XNC2_2382): oligopeptide transport protein (ABC superfamily, membrane) [K15582]
- oppD (XNC2_2381): oligopeptide transport protein (ABC superfamily, atp_bind) [K15583]
- oppF (XNC2_2380): oligopeptide transport protein (ABC superfamily, atp_bind) [K10823]
- acrA (XNC2_0945): component of acridine efflux pump [K03585]
- acrB (XNC2_0946): multidrug efflux pump (RND family) [K18138]
- tolC (XNC2_3930): outer membrane channel; tolerance to colicin E1, segregation of daughter chromosomes, role in organic solvent tolerance [K12340]
- conserved hypothetical protein (XNC2_1098): putative exported protein [K12340]
- mrcA (XNC2_0069): bifunctional penicillin-binding protein 1a: transglycosylase (N-terminal); transpeptidase (C-terminal) [K05366; EC 2.4.99.28, 3.4.16.4]
- mrdA (XNC2_1298): cell elongation-specific transpeptidase of penicillin-binding protein 2 (peptidoglycan synthetase) [K05515; EC 3.4.16.4]
- ftsI (XNC2_1034): division-specific transpeptidase, penicillin-binding protein 3 [K03587; EC 3.4.16.4]
